One subsystem of GCA_023347275.1 (dienerlab/2026_strain_course), a genome-scale metabolic model of an organism or community that the file does not name: 51 reactions and 2 genes.

1. Succinyl-CoA:acetyl-CoA C-acyltransferase, EC 2.3.1.16, 2.3.1.9
   CoA + 3-Oxoadipyl-CoA => Acetyl-CoA + Succinyl-CoA  (cytosol)
   Genes: CP094468_1_797

2. acetyl-CoA:propanoyl-CoA 2-C-acetyltransferase, EC 2.3.1.16, 2.3.1.9
   Acetyl-CoA + Propionyl-CoA <=> CoA + 2-Methylacetoacetyl-CoA  (cytosol)
   Genes: CP094468_1_797

3. butanoyl-CoA:acetyl-CoA C-butanoyltransferase, EC 2.3.1.16, 2.3.1.9
   Acetyl-CoA + Butyryl-CoA <=> CoA + 3-Oxohexanoyl-CoA  (cytosol)
   Genes: CP094468_1_797

4. (S)-Hydroxyhexanoyl-CoA:NAD+ oxidoreductase, EC 1.1.1.35
   NAD + (S)-Hydroxyhexanoyl-CoA <=> H+ + NADH + 3-Oxohexanoyl-CoA  (cytosol)
   Genes: CP094468_1_799

5. Octanoyl-CoA:acetyl-CoA C-acyltransferase, EC 2.3.1.16, 2.3.1.9
   Acetyl-CoA + Octanoyl-CoA <=> CoA + 3-Oxodecanoyl-CoA  (cytosol)
   Genes: CP094468_1_797

6. (S)-Hydroxydecanoyl-CoA:NAD+ oxidoreductase, EC 1.1.1.35
   NAD + (S)-Hydroxydecanoyl-CoA <=> H+ + NADH + 3-Oxodecanoyl-CoA  (cytosol)
   Genes: CP094468_1_799

7. myristoyl-CoA:acetylCoA C-myristoyltransferase, EC 2.3.1.16, 2.3.1.9
   Acetyl-CoA + Myristoyl-CoA <=> CoA + 3-Oxopalmitoyl-CoA  (cytosol)
   Genes: CP094468_1_797

8. (S)-3-Hydroxyhexadecanoyl-CoA:NAD+ oxidoreductase, EC 1.1.1.35
   NAD + (S)-3-Hydroxyhexadecanoyl-CoA <=> H+ + NADH + 3-Oxopalmitoyl-CoA  (cytosol)
   Genes: CP094468_1_799

9. Decanoyl-CoA:acetyl-CoA C-acyltransferase, EC 2.3.1.16, 2.3.1.9
   Acetyl-CoA + Decanoyl-CoA <=> CoA + 3-Oxododecanoyl-CoA  (cytosol)
   Genes: CP094468_1_797

10. (S)-3-Hydroxydodecanoyl-CoA:NAD+ oxidoreductase, EC 1.1.1.35
   NAD + (S)-3-Hydroxydodecanoyl-CoA <=> H+ + NADH + 3-Oxododecanoyl-CoA  (cytosol)
   Genes: CP094468_1_799

11. Hexanoyl-CoA:acetyl-CoA C-acyltransferase, EC 2.3.1.16, 2.3.1.9
   Acetyl-CoA + Hexanoyl-CoA <=> CoA + 3-Oxooctanoyl-CoA  (cytosol)
   Genes: CP094468_1_797

12. (S)-Hydroxyoctanoyl-CoA:NAD+ oxidoreductase, EC 1.1.1.35
   NAD + (S)-Hydroxyoctanoyl-CoA <=> H+ + NADH + 3-Oxooctanoyl-CoA  (cytosol)
   Genes: CP094468_1_799

13. rxn03796, EC 2.3.1.16, 2.3.1.9
   CoA + Benzoyl acetyl-CoA <=> H+ + Acetyl-CoA + Benzoyl-CoA  (cytosol)
   Genes: CP094468_1_797

14. Acyl-CoA:acetyl-CoA C-acyltransferase, EC 2.3.1.16, 2.3.1.9
   Acetyl-CoA + Acyl-CoA <=> CoA + 3-Oxoacyl-CoA  (cytosol)
   Genes: CP094468_1_797

15. (3S)-3-Hydroxyacyl-CoA:NAD+ oxidoreductase, EC 1.1.1.35
   NAD + (S)-3-Hydroxyacyl-CoA <=> H+ + NADH + 3-Oxoacyl-CoA  (cytosol)
   Genes: CP094468_1_799

16. Lauroyl-CoA:acetyl-CoA C-acyltransferase, EC 2.3.1.16, 2.3.1.9
   Acetyl-CoA + Lauroyl-CoA <=> CoA + 3-Oxotetradecanoyl-CoA  (cytosol)
   Genes: CP094468_1_797

17. (S)-3-Hydroxytetradecanoyl-CoA:NAD+ oxidoreductase, EC 1.1.1.35
   H+ + NADH + 3-Oxotetradecanoyl-CoA => NAD + (S)-3-Hydroxytetradecanoyl-CoA  (cytosol)
   Genes: CP094468_1_799

18. (S)-3-Hydroxytetradecanoyl-CoA hydro-lyase, EC 4.2.1.74
   (S)-3-Hydroxytetradecanoyl-CoA <=> H2O + (2E)-Tetradecenoyl-CoA  (cytosol)

19. rxn07681, EC 2.3.1.16, 2.3.1.9
   Acetyl-CoA + OPC6-CoA <=> CoA + 3-Oxo-OPC8-CoA  (cytosol)
   Genes: CP094468_1_797

20. rxn07680, EC 1.1.1.35
   NAD + 3-Hydroxy-OPC8-CoA <=> H+ + NADH + 3-Oxo-OPC8-CoA  (cytosol)
   Genes: CP094468_1_799

21. rxn07685, EC 2.3.1.16, 2.3.1.9
   Acetyl-CoA + OPC4-CoA <=> CoA + 3-Oxo-OPC6-CoA  (cytosol)
   Genes: CP094468_1_797

22. rxn07684, EC 1.1.1.35
   NAD + 3-Hydroxy-OPC6-CoA <=> H+ + NADH + 3-Oxo-OPC6-CoA  (cytosol)
   Genes: CP094468_1_799

23. rxn07689, EC 2.3.1.16, 2.3.1.9
   Acetyl-CoA + (+)-7-Isojasmonic acid CoA <=> CoA + 3-Oxo-OPC4-CoA  (cytosol)
   Genes: CP094468_1_797

24. rxn07688, EC 1.1.1.35
   NAD + 3-Hydroxy-OPC4-CoA <=> H+ + NADH + 3-Oxo-OPC4-CoA  (cytosol)
   Genes: CP094468_1_799

25. rxn07727, EC 2.3.1.16, 2.3.1.9
   Acetyl-CoA + (4Z,7Z,10Z,13Z,16Z,19Z)-Docosahexaenoyl-CoA <=> CoA + (6Z,9Z,12Z,15Z,18Z,21Z)-3-Oxotetracosahexa-6,9,12,15,18,21-enoyl-CoA  (cytosol)
   Genes: CP094468_1_797

26. rxn07743, EC 2.3.1.16, 2.3.1.9
   Acetyl-CoA + (4Z,7Z,10Z,13Z,16Z)-Docosapentaenoyl-CoA <=> CoA + (6Z,9Z,12Z,15Z,18Z)-3-Oxotetracosapenta-6,9,12,15,18-enoyl-CoA  (cytosol)
   Genes: CP094468_1_797

27. 7-methyl-3-oxo-6-octenoyl-CoA:acetyl-CoA C-acyltransferase, EC 2.3.1.16, 2.3.1.9
   CoA + 7-Methyl-3-oxo-6-octenoyl-CoA <=> Acetyl-CoA + 5-Methylhex-4-enoyl-CoA  (cytosol)
   Genes: CP094468_1_797

28. 3-methylcrotonyl-CoA:acetyl-CoA C-acyltransferase, EC 2.3.1.16, 2.3.1.9
   CoA + 5-Methyl-3-oxo-4-hexenoyl-CoA <=> H+ + Acetyl-CoA + Dimethylacryloyl-CoA  (cytosol)
   Genes: CP094468_1_797

29. (S)-3-Hydroxybutanoyl-CoA:NAD+ oxidoreductase, EC 1.1.1.35
   NAD + (S)-3-Hydroxybutyryl-CoA <=> H+ + NADH + Acetoacetyl-CoA  (cytosol)
   Genes: CP094468_1_799

30. 3-Hydroxypropionyl-CoA hydro-lyase, EC 4.2.1.116
   3-Hydroxypropanoyl-CoA <=> H2O + Acrylyl-CoA  (cytosol)

31. (S)-3-Hydroxydodecanoyl-CoA hydro-lyase, EC 4.2.1.74
   (S)-3-Hydroxydodecanoyl-CoA <=> H2O + (2E)-Dodecenoyl-CoA  (cytosol)

32. (2S,3S)-3-Hydroxy-2-methylbutanoyl-CoA hydro-liase, EC 4.2.1.150
   2-methyl-3-hydroxy-butyryl-CoA <=> H2O + Tiglyl-CoA  (cytosol)

33. (S)-3-Hydroxyisobutyryl-CoA hydro-lyase, EC 4.2.1.150
   H2O + Methacrylyl-CoA <=> (S)-3-Hydroxyisobutyryl-CoA  (cytosol)

34. (S)-3-Hydroxyhexadecanoyl-CoA hydro-lyase, EC 4.2.1.74
   (S)-3-Hydroxyhexadecanoyl-CoA <=> H2O + (2E)-Hexadecenoyl-CoA  (cytosol)

35. (S)-Hydroxydecanoyl-CoA hydro-lyase, EC 4.2.1.74
   (S)-Hydroxydecanoyl-CoA <=> H2O + (2E)-Decenoyl-CoA  (cytosol)

36. (S)-Hydroxyoctanoyl-CoA hydro-lyase, EC 4.2.1.74
   (S)-Hydroxyoctanoyl-CoA <=> H2O + (2E)-Octenoyl-CoA  (cytosol)

37. (S)-Hydroxyhexanoyl-CoA hydro-lyase, EC 4.2.1.74
   (S)-Hydroxyhexanoyl-CoA <=> H2O + (2E)-Hexenoyl-CoA  (cytosol)

38. 3alpha,7alpha,24-trihydroxy-5beta-cholestanoyl-CoA:NAD+ oxidoreductase, EC 1.1.1.35
   NAD + 3alpha,7alpha,24-Trihydroxy-5beta-cholestanoyl-CoA <=> H+ + NADH + 3alpha,7alpha-Dihydroxy-5beta-24-oxocholestanoyl-CoA  (cytosol)
   Genes: CP094468_1_799

39. acetyl-CoA C-acyltransferase, putative / 3-ketoacyl-CoA thiolase, putative, EC 2.3.1.16, 2.3.1.9
   CoA + 3alpha,7alpha-Dihydroxy-5beta-24-oxocholestanoyl-CoA => Propionyl-CoA + Chenodeoxyglycocholoyl-CoA  (cytosol)
   Genes: CP094468_1_797

40. 3alpha,7alpha,12alpha,24-tetrahydroxy-5beta-cholestanoyl-CoA:NAD+ oxidoreductase, EC 1.1.1.35
   NAD + 3alpha,7alpha,12alpha,24-Tetrahydroxy-5beta-cholestanoyl-CoA <=> H+ + NADH + 3alpha,7alpha,12alpha-Trihydroxy-5beta-24-oxocholestanoyl-CoA  (cytosol)
   Genes: CP094468_1_799

41. 3alpha,7alpha,12alpha,24-tetrahydroxy-5beta-cholestanoyl-CoA:NAD+ oxidoreductase, EC 1.1.1.35
   NAD + (24R,25R)-3alpha,7alpha,12alpha,24-Tetrahydroxy-5beta-cholestan-26- oyl-CoA <=> H+ + NADH + 3alpha,7alpha,12alpha-Trihydroxy-5beta-24-oxocholestanoyl-CoA  (cytosol)
   Genes: CP094468_1_799

42. (3S)-3-Hydroxyacyl-CoA:NAD+ oxidoreductase, EC 1.1.1.35
   NAD + (Hydroxymethylphenyl)succinyl-CoA <=> H+ + NADH + Benzoylsuccinyl-CoA  (cytosol)
   Genes: CP094468_1_799

43. (S)-3-hydroxyacyl-CoA:NAD+ oxidoreductase, EC 1.1.1.35
   H+ + NADH + 3-Oxoadipyl-CoA => NAD + (3S)-3-Hydroxyadipyl-CoA  (cytosol)
   Genes: CP094468_1_799

44. (3S)-3-Hydroxyacyl-CoA hydro-lyase, EC 4.2.1.74
   (S)-3-Hydroxyacyl-CoA <=> H2O + trans-2-Enoyl-CoA  (cytosol)

45. rxn07679, EC 4.2.1.74
   3-Hydroxy-OPC8-CoA <=> H2O + trans-2-Enoyl-OPC8-CoA  (cytosol)

46. rxn07683, EC 4.2.1.74
   3-Hydroxy-OPC6-CoA <=> H2O + trans-2-Enoyl-OPC6-CoA  (cytosol)

47. rxn07687, EC 4.2.1.74
   3-Hydroxy-OPC4-CoA <=> H2O + trans-2-Enoyl-OPC4-CoA  (cytosol)

48. 3-hydroxy-5-methylhex-4-enoyl-CoA:NAD+ oxidoreductase, EC 1.1.1.35
   NAD + 3-Hydroxy-5-methylhex-4-enoyl-CoA <=> H+ + NADH + 5-Methyl-3-oxo-4-hexenoyl-CoA  (cytosol)
   Genes: CP094468_1_799

49. 3-hydroxyacyl-CoA dehydrogenase (3-oxooctadecanoyl-CoA), EC 1.1.1.35
   NAD + (S)-3-Hydroxyoctadecanoyl-CoA => H+ + NADH + 3-Oxostearoyl-CoA  (cytosol)
   Genes: CP094468_1_799

50. 3-ketoacyl-CoA thiolase, EC 2.3.1.16, 2.3.1.9
   CoA + 3-Oxostearoyl-CoA => H+ + Acetyl-CoA + Palmitoyl-CoA  (cytosol)
   Genes: CP094468_1_797

51. 3-Hydroxy-2-methylpropanoate:NAD+ oxidoreductase, EC 1.1.1.35
   NAD + (2R)-3-hydroxy-2-methylpropanoate <=> H+ + NADH + (2S)-2-methyl-3-oxopropanoate  (cytosol)
   Genes: CP094468_1_799

Subsystem: benzoyl-CoA biosynthesis